workspaceTestingODEs (franciscozorrilla/Chalmers-iGEM2018): One carbon pool by folate
Organism: an organism or community that the file does not name
3 reactions.

1. 5-Formyltetrahydrofolate cyclo-ligase (ADP-forming) (R02301), EC 6.3.3.2
   ATP + 5-Formyltetrahydrofolate => ADP + 5,10-Methenyltetrahydrofolate + Phosphate  (c_bth)

2. rxn03005 (R04326), EC 2.1.2.2
   H2O + 5,10-Methenyltetrahydrofolate + 5'-Phosphoribosylglycinamide => Tetrahydrofolate + 5'-Phosphoribosyl-N-formylglycinamide  (c_bth)

3. 5-Formyltetrahydrofolate:L-glutamate N-formiminotransferase (R03189), EC 2.1.2.5
   L-Glutamate + 5-Formyltetrahydrofolate => Tetrahydrofolate + N-Formyl-L-glutamate  (c_bth)